AGORA2 Salmonella enterica subsp enterica serovar Agona str 17 H 06: Urea cycle
Organism: Salmonella enterica subsp enterica serovar Agona str 17 H 06
8 reactions and 20 genes.

1. N-acetylglutamate synthase (ACGS), EC 2.3.1.1
   Acetyl-CoA + L-glutamate → N-acetyl-L-glutamate(2-) + Coenzyme A + proton  (cytosol)
   Genes: 1265613.3.190_1.peg
   MetaNetX MNXR30582

2. Acetylornithine deacetylase, reversible (ACODAr), EC 3.5.1.14, 3.5.1.16
   N(2)-acetyl-L-ornithine + Water ⇌ Acetate + Ornithine  (cytosol)
   Genes: 1265613.3.1300.peg or 1265613.3.2932_10.peg or 1265613.3.968.peg
   MetaNetX MNXR30607

3. Glycine Amidinotransferase, Cytosolic (GLYAMDTRc), EC 2.1.4.1
   L-arginine + Glycine ⇌ guanidinoacetic acid + Ornithine  (cytosol)
   Genes: SA17_RS13090 or SA17_RS24370 or SA17_RS23325 or WP_000130175.1
   MetaNetX MNXR100312

4. ornithine carbamoyltransferase (OCBT), EC 2.1.3.3
   Carbamoyl phosphate + Ornithine ⇌ L-citrulline + proton + hydrogenphosphate  (cytosol)
   Genes: 1265613.3.4600_21.peg or 1265613.3.4606_21.peg
   MetaNetX MNXR51003

5. Ornithine Decarboxylase (ORNDC), EC 4.1.1.17
   proton + Ornithine → Carbon dioxide + Putrescine  (cytosol)
   Genes: (SA17_RS08495 or WP_000839737.1 or SA17_RS16325 or WP_001292402.1) or (WP_000132306.1 or WP_000056587.1 or SA17_RS14145 or SA17_RS08010)
   Rhea 22967; KEGG R00670; MetaNetX MNXR102209

6. Spermidine Synthase (SPMS), EC 2.5.1.16
   S-Adenosylmethioninamine + Putrescine → 5-Methylthioadenosine + proton + Spermidine  (cytosol)
   Genes: SA17_RS26270
   KEGG R01920; MetaNetX MNXR95860

7. N-acetyl-g-glutamyl-phosphate reductase (AGPR), EC 1.2.1.38
   2-acetamido-5-oxopentanoate + Nicotinamide adenine dinucleotide phosphate + hydrogenphosphate ⇌ N-acetyl-L-gamma-glutamyl phosphate(3-) + proton + Nicotinamide adenine dinucleotide phosphate - reduced  (cytosol)
   Genes: 1265613.3.3647.peg
   MetaNetX MNXR571

8. L-Glutamate 5-Semialdehyde Dehydratase (Spontaneous) (G5SADs)
   L-Glutamate 5-semialdehyde → 1-Pyrroline-5-carboxylate + Water + proton  (cytosol)
   Rhea 28237; KEGG R03314; MetaNetX MNXR99897